Arginine and proline metabolism in an organism or community that the file does not name
Subsystem of iCTH728 (maranasgroup/iCTH669), a genome-scale metabolic model of an organism or community that the file does not name. It holds 23 reactions and 28 genes.
The model file names no subsystems; reactions are grouped by the subsystem or pathway that their identifiers have in BiGG, VMH, KEGG or MetaCyc, so a group may be only a fragment of its pathway.

- N Acetylornithine c + 2 Oxoglutarate c <=> 2 Acetamido 5 oxopentanoate c + L Glutamate c in the cytosol. Acetylornithine transaminase (EC 2.6.1.11), encoded by CLO1313_RS12990_CDS_1 [CLO1313_RS12990].
- 2 Acetamido 5 oxopentanoate c + NADP_c + Phosphate_c <=> n acetylglutamyl phosphate c + H plus c + NADPH_c in the cytosol. N-acetyl-g-glutamyl-phosphate reductase (EC 1.2.1.38), encoded by CLO1313_RS12975_CDS_1 [CLO1313_RS12975].
- 1 Pyrroline 5 carboxylate c + 2 H plus c + NADH_c => NAD_c + L Proline c in the cytosol. Proline oxidase  NAD (EC 1.5.1.2), encoded by CLO1313_RS07825_CDS_1 [CLO1313_RS07825].
- H2O_c + N4 Acetylaminobutanal c + NAD_c <=> 4 Acetamidobutanoate c + 2 H plus c + NADH_c in the cytosol. N4 AcetylaminobutanalNAD oxidoreductase (EC 1.2.1.3), encoded by CLO1313_RS14795_CDS_1 [CLO1313_RS14795].
- 1 Pyrroline 5 carboxylate c + 2 H plus c + NADPH_c => NADP_c + L Proline c in the cytosol. Pyrroline-5-carboxylate reductase (EC 1.5.1.2), encoded by CLO1313_RS07825_CDS_1 [CLO1313_RS07825].
- Carbamoylphosphate_c + Ornithine_c <=> Citrulline_c + H plus c + Phosphate_c in the cytosol. Ornithine carbamoyltransferase (EC 2.1.3.3), encoded by CLO1313_RS13005_CDS_1 [CLO1313_RS13005].
- L Aspartate c + ATP_c + Citrulline_c <=> AMP_c + L Argininosuccinate c + 2 H plus c + PPi_c in the cytosol. Argininosuccinate synthase (EC 6.3.4.5), encoded by CLO1313_RS10405_CDS_1 [CLO1313_RS10405].
- L Argininosuccinate c <=> L Arginine c + Fumarate_c in the cytosol. Argininosuccinate lyase (EC 4.3.2.1), encoded by CLO1313_RS10410_CDS_1 [CLO1313_RS10410].
- L Glutamyl 5 phosphate c + H plus c + NADPH_c => L Glutamate5 semialdehyde c + NADP_c + Phosphate_c in the cytosol. Glutamate-5-semialdehyde dehydrogenase (EC 1.2.1.41), encoded by CLO1313_RS09950_CDS_1 [CLO1313_RS09950].
- L Glutamate5 semialdehyde c <=> 1 Pyrroline 5 carboxylate c + H2O_c + H plus c in the cytosol. L-glutamate 5-semialdehyde dehydratase (spontaneous), no gene assigned.
- 2 ATP_c + CO2_c + L Glutamine c + 2 H2O_c => 2 ADP_c + Carbamoylphosphate_c + L Glutamate c + 3 H plus c + Phosphate_c in the cytosol. Carbamoyl-phosphate synthase (glutamine-hydrolysing) (EC 6.3.5.5), encoded by CLO1313_RS13000_CDS_1 [CLO1313_RS13000] or CLO1313_RS12995_CDS_1 [CLO1313_RS12995] or CLO1313_RS06440_CDS_1 [CLO1313_RS06440] or CLO1313_RS06435_CDS_1 [CLO1313_RS06435].
- ATP_c + L Glutamate c => ADP_c + L Glutamyl 5 phosphate c in the cytosol. Glutamate 5-kinase (EC 2.7.2.11), encoded by CLO1313_RS12350_CDS_1 [CLO1313_RS12350].
- Acetyl CoA c + L Glutamate c => N Acetyl L glutamate c + CoA_c + H plus c in the cytosol. N-acetylglutamate synthase (EC 2.3.1.1), encoded by CLO1313_RS10900_CDS_1 [CLO1313_RS10900].
- N Acetyl L glutamate c + ATP_c => n acetylglutamyl phosphate c + ADP_c in the cytosol. Acetylglutamate kinase (EC 2.7.2.8), encoded by CLO1313_RS12980_CDS_1 [CLO1313_RS12980].
- S Adenosyl L methionine c + H plus c => S Adenosylmethioninamine c + CO2_c in the cytosol. Adenosylmethionine decarboxylase (EC 4.1.1.50), encoded by CLO1313_RS07620_CDS_1 [CLO1313_RS07620].
- S Adenosylmethioninamine c + Putrescine_c => 5 Methylthioadenosine c + H plus c + Spermidine_c in the cytosol. Spermidine synthase (EC 2.5.1.16), encoded by CLO1313_RS07720_CDS_1 [CLO1313_RS07720].
- 5 Methylthioadenosine c + Phosphate_c <=> methylthioribose 1 phosphate c + Adenine_c in the cytosol. 5  methylthioadenosine phosphorylase (EC 2.4.2.28), encoded by CLO1313_RS08105_CDS_1 [CLO1313_RS08105].
- methylthioribose 1 phosphate c <=> methylthioribulose 1 phosphate c in the cytosol. 5-methylthioribose-1-phosphate isomerase (EC 5.3.1.23), encoded by CLO1313_RS08110_CDS_1 [CLO1313_RS08110].
- H plus c + Ornithine_c => CO2_c + Putrescine_c in the cytosol. Ornithine Decarboxylase (EC 4.1.1.17), encoded by GenBank_Orn/Lys/Arg_decarboxylase_major_region_1918 or GenBank_Orn/Lys/Arg_decarboxylase_major_region_2108.
- Cadaverine_c + S Adenosylmethioninamine c => 5 Methylthioadenosine c + H plus c + N-3-aminopropyl-1,5-diaminopentane in the cytosol. Aminopropylcadaverine synthase (EC 2.5.1.16), encoded by CLO1313_RS07720_CDS_1 [CLO1313_RS07720].
- 4 Hydroxy L glutamate c + 2 Oxoglutarate c <=> 4 Hydroxy 2 oxoglutarate c + L Glutamate c in the cytosol. L erythro 4 Hydroxyglutamate2 oxoglutarate aminotransferase (EC 2.6.1.1, 2.6.1.23), encoded by CLO1313_RS07420_CDS_1 [CLO1313_RS07420] or CLO1313_RS09395_CDS_1 [CLO1313_RS09395] or CLO1313_RS01930_CDS_1 [CLO1313_RS01930] or CLO1313_RS08370_CDS_1 [CLO1313_RS08370].
- 4 Hydroxy 2 oxoglutarate c <=> Glyoxalate_c + Pyruvate_c in the cytosol. D-4-Hydroxy-2-oxoglutarate glyoxylate-lyase (EC 4.1.1.3, 4.1.2.14, 4.1.3.16), encoded by CLO1313_RS07685_CDS_1 [CLO1313_RS07685] or CLO1313_RS08660_CDS_1 [CLO1313_RS08660].
- Agmatine_c + H2O_c => Putrescine_c + Urea_c in the cytosol. Agmatinase (EC 3.5.3.11), encoded by CLO1313_RS07715_CDS_1 [CLO1313_RS07715].

Genes: CLO1313_RS12350_CDS_1, CLO1313_RS10900_CDS_1, CLO1313_RS07685_CDS_1, CLO1313_RS08660_CDS_1, CLO1313_RS13000_CDS_1, CLO1313_RS12995_CDS_1, CLO1313_RS06440_CDS_1, CLO1313_RS06435_CDS_1, CLO1313_RS10410_CDS_1, CLO1313_RS07715_CDS_1, CLO1313_RS07825_CDS_1, CLO1313_RS13005_CDS_1, CLO1313_RS08105_CDS_1, CLO1313_RS07720_CDS_1, CLO1313_RS10405_CDS_1, CLO1313_RS12990_CDS_1, CLO1313_RS12980_CDS_1, CLO1313_RS09950_CDS_1, CLO1313_RS12975_CDS_1, CLO1313_RS08110_CDS_1, CLO1313_RS14795_CDS_1, CLO1313_RS07420_CDS_1, CLO1313_RS09395_CDS_1, CLO1313_RS01930_CDS_1, CLO1313_RS08370_CDS_1, CLO1313_RS07620_CDS_1, GenBank_Orn/Lys/Arg_decarboxylase_major_region_1918, GenBank_Orn/Lys/Arg_decarboxylase_major_region_2108